A KEGG organism pathway
Organism: Geobacter benzoatilyticus (Prokaryotes > Bacteria > Thermodesulfobacteriota > Geobacter)
Derived from the reference map by orthology, which does not show that the pathway is active here.

## Reactions
Nitrogen => Ammonia. 16 ATP + Nitrogen + 8 Reduced ferredoxin + 8 H+ + 16 H2O <=> 16 Orthophosphate + 16 ADP + 8 Oxidized ferredoxin + 2 Ammonia + Hydrogen (R05185, EC 1.18.6.1). Catalysed by nitrogenase molybdenum-iron protein alpha chain: nifD (JZM60_08955); nitrogenase iron protein NifH: nifH (JZM60_08950); nitrogenase molybdenum-iron protein beta chain: nifK (JZM60_08960).
Nitrite => Ammonia. Ammonia + 2 H2O + 6 Ferricytochrome c <=> Nitrite + 6 Ferrocytochrome c + 6 H+ (R05712, EC 1.7.2.2). Catalysed by nitrite reductase (cytochrome c-552): JZM60_07310, JZM60_07320, JZM60_14585; cytochrome c nitrite reductase small subunit: nrfH (JZM60_07315), nrfH (JZM60_14580).

The pathway described above: Nitrogen cycle - Geobacter benzoatilyticus
KEGG pathway gbz01310
Class: Pathway map

## Modules complete in this genome
Nitrogen fixation, nitrogen => ammonia (M00175)
